Burkholderia.gladioli_20_model (LanCong07/maize): Transport of unknown mechanism
Organism: Burkholderia gladioli
2 reactions.
The model file names no subsystems; reactions are grouped by the subsystem or pathway that their identifiers have in BiGG, VMH, KEGG or MetaCyc, so a group may be only a fragment of its pathway.

Boundary reactions, extracellular space, both ways: 2-Oxoglutarate; Thiamin.